1680.104 (emmamglass/ProbioticsAndWomensHealth): Starch and sucrose metabolism
Organism: Bifidobacterium adolescentis
14 reactions and 35 genes.
The model file names no subsystems; reactions are grouped by the subsystem or pathway that their identifiers have in BiGG, VMH, KEGG or MetaCyc, so a group may be only a fragment of its pathway.
Gene identifiers with a prefix, such as asg:FB03_00225, appear to be sequence matches in KEGG and can belong to other species.

reaction | equation | compartment | EC | gene rule | PMID
rxn28256_c: R06088 | Sucrose + H2O ⇌ FRUCTOSE + ALPHA-D-GLUCOSE | cytosol | 3.2.1.20, 3.2.1.26, 3.2.1.48 | asg:FB03_00225 or bad:BAD_0452 or badl:BADO_1401 or bad:BAD_1150 or ane:AN27039_2097 or bad:BAD_1561 or bcat:BBCT_1614 or tra:Trad_1739 or bad:BAD_0971 | -
rxn15233_c: Isomaltose 6-alpha-D-glucanohydrolase | Brachiose + H2O ⇌ beta-D-Glucose + ALPHA-D-GLUCOSE | cytosol | 3.2.1.10 | bad:BAD_1571 | -
rxn33580_c: Cellobiose Glucohydrolase | CELB + H2O ⇌ 2 beta-D-Glucose | cytosol | 3.2.1.21 | badl:BADO_1725 or badl:BADO_1705 or bado:BBMN23_0470 or badl:BADO_1344 or blf:BLIF_1964 or now:GBF35_11770 or bad:BAD_1287 or mfol:DXT68_14260 or bad:BAD_1194 or noa:BKM31_32915 | -
rxn15098_c: Cellobiose:Phosphate Alpha-D-Glucosyltransferase | Glucose-1-phosphate + beta-D-Glucose → beta-Cellobiose + Phosphate | cytosol | 2.4.1.20 | badl:BADO_0454 | -
rxn32595_c: maltose glucohydrolase | Maltose + H2O ⇌ 2 ALPHA-D-GLUCOSE | cytosol | 3.2.1.20 | bad:BAD_0452 or ane:AN27039_2097 or bad:BAD_1561 or tra:Trad_1739 or bad:BAD_0971 | -
rxn38344_c: Hexokinase | ATP + FRUCTOSE ⇌ ADP + H+ + 6-O-phosphonato-beta-D-fructofuranose | cytosol | 2.7.1.1, 2.7.1.4 | bad:BAD_1096 | -
rxn00577_c: Sucrose:Phosphate Alpha-D-Glucosyltransferase | Phosphate + Sucrose ⇌ D-Fructose + Glucose-1-phosphate | cytosol | 2.4.1.7 | bad:BAD_0078 | -
rxn30018_c: Beta-Fructofuranosidase | 6-Phosphosucrose + H2O ⇌ D-Fructose + D-glucose-6-phosphate | cytosol | 3.2.1.26 | asg:FB03_00225 or badl:BADO_1401 or bad:BAD_1150 or bcat:BBCT_1614 | -
rxn31426_c: 1,4-alpha-D-Glucan:orthophosphate alpha-D-glucosyltransferase | Glucose-1-phosphate + Amylose ⇌ Starch + Phosphate | cytosol | 2.4.1.1 | bad:BAD_0308 or badl:BADO_0020 or badl:BADO_1446 or badl:BADO_0754 or badl:BADO_1451 or bad:BAD_0708 or thb:N186_05600 | -
rxn19776_c: Adenosine Diphosphate Glucose Pyrophosphorylase | ATP + Glucose-1-phosphate → ADPglucose + PPi | cytosol | 2.7.7.27 | bad:BAD_0716 | -
rxn32978_c: Udp-Glucuronate Decarboxylase | UDPglucuronate + H+ → UDP-xylose + CO2 | cytosol | 4.1.1.35 | bdn:BBDE_1930 | -
rxn06403_c: D-Glucoside glucohydrolase | D-Glucoside + H2O ⇌ ROH + D-Glucose | cytosol | 3.2.1.21 | badl:BADO_1725 or badl:BADO_1705 or bado:BBMN23_0470 or badl:BADO_1344 or blf:BLIF_1964 or now:GBF35_11770 or bad:BAD_1287 or mfol:DXT68_14260 or bad:BAD_1194 or noa:BKM31_32915 | -
rxn01967_c: beta-D-Glucose 1-phosphate 1,6-phosphomutase | beta-D-Glucose 1-phosphate ⇌ beta-D-Glucose 6-phosphate | cytosol | 5.4.2.6 | zpr:ZPR_0825 or aarg:Aargi30884_05980 | -
rxn15604_c: R06212 | Sucrose + Protein N-pros-phosphohistidine ⇌ 6-Phosphosucrose + Protein histidine | cytosol | 2.7.1.69 | sga:GALLO_1892 | -

Genes: bad:BAD_0308, badl:BADO_0020, badl:BADO_1446, badl:BADO_0754, badl:BADO_1451, bad:BAD_0708, thb:N186_05600, asg:FB03_00225, badl:BADO_1401, bad:BAD_1150, bcat:BBCT_1614, bad:BAD_0452, ane:AN27039_2097, bad:BAD_1561, tra:Trad_1739, bad:BAD_0971, bad:BAD_0078, bdn:BBDE_1930, bad:BAD_1096, badl:BADO_1725, badl:BADO_1705, bado:BBMN23_0470, badl:BADO_1344, blf:BLIF_1964, now:GBF35_11770, bad:BAD_1287, mfol:DXT68_14260, bad:BAD_1194, noa:BKM31_32915, zpr:ZPR_0825, aarg:Aargi30884_05980, bad:BAD_1571, sga:GALLO_1892, bad:BAD_0716, badl:BADO_0454